Oxidative Phosphorylation in Bacillus thuringiensis serovar konkukian str 97 27
Subsystem of EMBL GEMs Bacillus thuringiensis serovar konkukian str 97 27, a genome-scale metabolic model of Bacillus thuringiensis serovar konkukian str 97 27. It holds 11 reactions and 17 genes.
The model file names no subsystems; reactions are grouped by the subsystem or pathway that their identifiers have in BiGG, VMH, KEGG or MetaCyc, so a group may be only a fragment of its pathway.

1. Calcium transport via ABC system, EC 3.6.3.8
   ATP [cytosol] + H2O [cytosol] + Calcium [extracellular space] → ADP [cytosol] + Calcium [cytosol] + H+ [cytosol] + Phosphate [cytosol]
   Genes: YP_034732.1

2. L-Lactate dehydrogenase (ubiquinone), EC 1.1.2.3
   L-Lactate + Ubiquinone-8 → Pyruvate + Ubiquinol-8  (cytosol)
   Genes: YP_035529.1 and YP_035530.1 and YP_035531.1

3. L-Lactate dehydrogenase (menaquinone), EC 1.1.2.3
   L-Lactate + Menaquinone 8 → Menaquinol 8 + Pyruvate  (cytosol)
   Genes: YP_035529.1 and YP_035530.1 and YP_035531.1

4. NADH dehydrogenase (ubiquinone-8 )
   H+ + NADH + Ubiquinone-8 → NAD+ + Ubiquinol-8  (cytosol)
   Genes: YP_039281.1

5. NADPH Quinone Reductase (Ubiquinone-8)
   H+ + NADPH + Ubiquinone-8 → NADP+ + Ubiquinol-8  (cytosol)
   Genes: YP_035091.1 or YP_037578.1

6. NADPH Quinone Reductase (Menaquinone-8)
   H+ + Menaquinone 8 + NADPH → Menaquinol 8 + NADP+  (cytosol)
   Genes: YP_035091.1

7. NADPH Quinone Reductase (2-Demethylmenaquinone-8)
   2-Demethylmenaquinone 8 + H+ + NADPH → 2-Demethylmenaquinol 8 + NADP+  (cytosol)
   Genes: YP_035091.1

8. NAD transhydrogenase, EC 1.6.1.3
   NAD+ + NADPH → NADH + NADP+  (cytosol)
   Genes: YP_038754.1

9. Nitrite Reductase (NADH), EC 1.7.1.4
   5 H+ + 3 NADH + Nitrite → 2 H2O + 3 NAD+ + Ammonium  (cytosol)
   Genes: YP_036298.1 and YP_036299.1

10. QRr
   H+ + NADPH + Ubiquinone → NADP+ + Ubiquinol  (cytosol)
   Genes: YP_036273.1

11. Thioredoxin reductase (NADPH), EC 1.8.1.9
   H+ + NADPH + Oxidized thioredoxin → NADP+ + Reduced thioredoxin  (cytosol)
   Genes: YP_034663.1 or YP_034671.1 or YP_036421.1 or YP_037689.1 or YP_038950.1 or YP_039145.1

Genes: YP_034732.1, YP_035529.1, YP_035530.1, YP_035531.1, YP_039281.1, YP_035091.1, YP_037578.1, YP_038754.1, YP_036298.1, YP_036299.1, YP_036273.1, YP_034663.1, YP_034671.1, YP_036421.1, YP_037689.1, YP_038950.1, YP_039145.1